Gut microbiome atlas model msp_1570: Lysine degradation
Organism: Porphyromonas asaccharolytica (metagenomic species pangenome msp_1570)
3 reactions.
The model file names no subsystems; reactions are grouped by the subsystem or pathway that their identifiers have in BiGG, VMH, KEGG or MetaCyc, so a group may be only a fragment of its pathway.

reaction | equation | compartment | EC | gene rule | PMID
rxn00321: L-Lysine 2,3-aminomutase | L-Lysine ⇌ L-beta-Lysine | cytosol | 5.4.3.2 | - | -
rxn00994: Butanoyl-CoA:acetoacetate CoA-transferase | Butyryl-CoA + Acetoacetate ⇌ Butyrate + Acetoacetyl-CoA | cytosol | 2.8.3.9 | - | -
rxn02403: L-erythro-3,5-diaminohexanoate:NAD+ oxidoreductase (deaminating) | NADH + NH3 + H+ + (S)-5-Amino-3-oxohexanoate → H2O + NAD + (3S,5S)-3,5-Diaminocaproate | cytosol | 1.4.1.11 | - | -